Amino sugar and nucleotide sugar metabolism in Coxiella burnetii (strain RSA 331 / Henzerling II)
Subsystem of Path2Models BMID000000140478, a genome-scale metabolic model of Coxiella burnetii (strain RSA 331 / Henzerling II). It holds 30 reactions and 39 genes.
The model assigns no subsystems; reactions are grouped by the KEGG pathway of their KEGG reaction, so a group may be only a fragment of its pathway. Arrows are two-way because the pipeline did not curate directions.

- H(+) + GDP-4-dehydro-6-deoxy-alpha-D-mannose(2-) + NADPH <-> GDP-beta-L-fucose(2-) + NADP(+) in the intracellular. GDP-L-fucose:NADP+ 4-oxidoreductase (3,5-epimerizing) (EC 1.1.1.271), encoded by COXBURSA331_A0806 or MetaCyc_GI0X_813_MONOMER.
- H(+) + UDP-N-acetyl-3-O-(1-carboxylatovinyl)-alpha-D-glucosamine + NADPH <-> NADP(+) + UDP-N-acetyl-alpha-D-muramate in the intracellular. UDP-N-acetylmuramate:NADP+ oxidoreductase (EC 1.1.1.158), encoded by COXBURSA331_A0226 or MetaCyc_GI0X_227_MONOMER.
- H(+) + NADH(2-) + UDP-N-acetyl-3-O-(1-carboxylatovinyl)-alpha-D-glucosamine <-> UDP-N-acetyl-alpha-D-muramate + NAD(+) in the intracellular. UDP-N-acetylmuramate:NADP+ oxidoreductase (EC 1.1.1.158), encoded by COXBURSA331_A0226.
- H2O + UDP-D-glucose(2-) + 2 NAD(+) <-> 3 H(+) + 2 NADH(2-) + UDP-alpha-D-glucuronate(3-) in the intracellular. UDP-glucose:NAD+ 6-oxidoreductase (EC 1.1.1.22), encoded by COXBURSA331_A0798 or COXBURSA331_A1104 or MetaCyc_GI0X_805_MONOMER or MetaCyc_GI0X_1111_MONOMER or MetaCyc_GI0X_1110_MONOMER.
- H2O + 2 NAD(+) + UDP-N-acetyl-alpha-D-galactosamine <-> 2 H(+) + H(+) + 2 NADH(2-) + UDP-N-2-acetamido-2-deoxy-alpha-D-glucuronate in the intracellular. R06894 (EC 1.1.1.-), encoded by COXBURSA331_A1105.
- H2O + 2 NAD(+) + GDP-alpha-D-mannose <-> 3 H(+) + 2 NADH(2-) + GDP-D-mannuronate in the intracellular. GDP-D-mannose:NAD+ 6-oxidoreductase (EC 1.1.1.132), encoded by MetaCyc_GI0X_805_MONOMER or MetaCyc_GI0X_1111_MONOMER.
- UDP-alpha-D-galacturonate <-> UDP-alpha-D-glucuronate(3-) in the intracellular. UDP-glucuronate 4-epimerase (EC 5.1.3.6), encoded by COXBURSA331_A1106.
- H2O + GDP-4-dehydro-6-deoxy-alpha-D-mannose(2-) <-> GDP-alpha-D-mannose in the intracellular. GDP-mannose 4,6-hydro-lyase (GDP-4-dehydro-6-deoxy-D-mannose-forming) (EC 4.2.1.47), encoded by COXBURSA331_A0807 or MetaCyc_GI0X_814_MONOMER.
- H(+) + GTP + alpha-D-mannose 1-phosphate(2-) <-> diphosphate(3-) + GDP-alpha-D-mannose in the intracellular. GTP:alpha-D-mannose-1-phosphate guanylyltransferase (EC 2.7.7.13), encoded by COXBURSA331_A0790 or MetaCyc_GI0X_796_MONOMER.
- H(+) + GDP-alpha-D-mannose + phosphate <-> H(+) + GDP(2-) + alpha-D-mannose 1-phosphate(2-) in the intracellular. GDP:D-mannose-1-phosphate guanylyltransferase (EC 2.7.7.22), encoded by COXBURSA331_A0790 or MetaCyc_GI0X_796_MONOMER.
- alpha-D-mannose 1-phosphate(2-) <-> D-mannopyranose 6-phosphate(2-) in the intracellular. D-mannose 6-phosphate 1,6-phosphomutase (EC 5.4.2.8), encoded by COXBURSA331_A0399 or MetaCyc_GI0X_404_MONOMER.
- beta-D-fructofuranose 6-phosphate(2-) <-> D-mannopyranose 6-phosphate(2-) in the intracellular. D-mannose-6-phosphate aldose-ketose-isomerase (EC 5.3.1.8), encoded by COXBURSA331_A0790 or MetaCyc_GI0X_796_MONOMER.
- H(+) + diphosphate(3-) + UDP-D-glucose(2-) <-> H(+) + UTP (3-) + alpha-D-glucose 1-phosphate(2-) in the intracellular. UTP:alpha-D-glucose-1-phosphate uridylyltransferase (EC 2.7.7.9), encoded by COXBURSA331_A1101 or MetaCyc_GI0X_1107_MONOMER.
- alpha-D-glucose 6-phosphate(2-) <-> alpha-D-glucose 1-phosphate(2-) in the intracellular. alpha-D-Glucose 1-phosphate 1,6-phosphomutase (EC 5.4.2.10, 5.4.2.2, 5.4.2.5, 5.4.2.6, 5.4.2.8), encoded by COXBURSA331_A0399 or MetaCyc_GI0X_404_MONOMER.
- alpha-D-galactose 1-phosphate(2-) + UDP-D-glucose(2-) <-> alpha-D-glucose 1-phosphate(2-) + UDP-alpha-D-galactose in the intracellular. UDP-glucose:alpha-D-galactose-1-phosphate uridylyltransferase (EC 2.7.7.12), no gene assigned.
- UDP-D-glucose(2-) <-> UDP-alpha-D-galactose in the intracellular. UDP-glucose 4-epimerase (EC 5.1.3.2), encoded by COXBURSA331_A0795 or COXBURSA331_A1121 or MetaCyc_GI0X_802_MONOMER.
- H(+) + diphosphate(3-) + UDP-N-acetyl-alpha-D-glucosamine(2-) <-> H(+) + UTP (3-) + N-acetyl-alpha-D-glucosamine 1-phosphate(2-) in the intracellular. UTP:N-acetyl-alpha-D-glucosamine-1-phosphate uridylyltransferase (EC 2.7.7.23), encoded by COXBURSA331_A2151 or MetaCyc_GI0X_2157_MONOMER.
- H(+) + CoA + N-acetyl-alpha-D-glucosamine 1-phosphate(2-) <-> acetyl-CoA(4-) + alpha-D-glucosamine 1-phosphate(1-) in the intracellular. Acetyl-CoA:D-glucosamine-1-phosphate N-acetyltransferase (EC 2.3.1.157), encoded by COXBURSA331_A2151 or MetaCyc_GI0X_2157_MONOMER.
- alpha-D-glucosamine 1-phosphate(1-) <-> 2-ammonio-2-deoxy-D-glucopyranose 6-phosphate(1-) in the intracellular. D-Glucosamine 1-phosphate 1,6-phosphomutase (EC 5.4.2.10, 5.4.2.2), encoded by COXBURSA331_A1504 or MetaCyc_GI0X_1508_MONOMER.
- L-glutamine zwitterion + beta-D-fructofuranose 6-phosphate(2-) <-> 2-ammonio-2-deoxy-D-glucopyranose 6-phosphate(1-) + L-glutamate in the intracellular. L-glutamine:D-fructose-6-phosphate isomerase (deaminating) (EC 2.6.1.16), encoded by COXBURSA331_A1985 or MetaCyc_GI0X_1990_MONOMER.
- H2O + 2-ammonio-2-deoxy-D-glucopyranose 6-phosphate(1-) <-> NH4(+) + beta-D-fructofuranose 6-phosphate(2-) in the intracellular. D-glucosamine-6-phosphate aminohydrolase (ketol isomerizing) (EC 3.5.99.6), encoded by COXBURSA331_A1985.
- beta-D-fructofuranose 6-phosphate(2-) <-> alpha-D-glucose 6-phosphate(2-) in the intracellular. alpha-D-Glucose 6-phosphate ketol-isomerase (EC 5.3.1.9), encoded by COXBURSA331_A1102 or MetaCyc_GI0X_1108_MONOMER.
- 2-oxoglutarate + UDP-2-acetamido-3-amino-2,3-dideoxy-alpha-D-glucuronate <-> UDP-2-acetamido-2-deoxy-alpha-D-ribo-hex-3-uluronate + L-glutamate in the intracellular. UDP-2-acetamido-3-amino-2,3-dideoxy-alpha-D-glucuronate:2-oxoglutarate aminotransferase (EC 2.6.1.-, 2.6.1.98), encoded by COXBURSA331_A1125.
- H2O + UDP-N-acetyl-alpha-D-glucosamine(2-) <-> H(+) + UDP + N-acetyl-alpha-D-mannosamine in the intracellular. UDP-N-acetyl-D-glucosamine 2-epimerase (EC 3.2.1.-, 3.2.1.183, 5.1.3.14), encoded by COXBURSA331_A1108.
- UDP-N-acetyl-alpha-D-glucosamine(2-) <-> UDP-N-acetyl-alpha-D-mannosamine in the intracellular. UDP-N-acetyl-D-glucosamine 2-epimerase (EC 5.1.3.14), encoded by COXBURSA331_A1108 or MetaCyc_GI0X_1114_MONOMER.
- UDP-N-acetyl-alpha-D-glucosamine(2-) + phosphoenolpyruvate <-> UDP-N-acetyl-3-O-(1-carboxylatovinyl)-alpha-D-glucosamine + phosphate in the intracellular. Phosphoenolpyruvate:UDP-N-acetyl-D-glucosamine 1-carboxyvinyl-transferase (EC 2.5.1.7), encoded by COXBURSA331_A1201 or MetaCyc_GI0X_1207_MONOMER.
- N,N'-diacetylchitobiose + H2O <-> 2 N-acetyl-D-glucosamine in the intracellular. chitobiose N-acetylglucosaminohydrolase (EC 3.2.1.52), encoded by COXBURSA331_A0853 or MetaCyc_GI0X_860_MONOMER.
- H2O + chitin <-> N-acetyl-D-glucosamine + chitin in the intracellular. D-Mannitol:NAD+ 2-oxidoreductase (EC 3.2.1.14), encoded by COXBURSA331_A1273 or COXBURSA331_A1274.
- H2O + chitin <-> N-acetyl-D-glucosaminide + chitin in the intracellular. [1,4-(N-Acetyl-beta-D-glucosaminyl)]n glycanohydrolase (EC 3.2.1.14), encoded by COXBURSA331_A1273 or COXBURSA331_A1274.
- (R)-lactate + N-acetyl-D-glucosamine 6-phosphate <-> N-acetyl-beta-muramate 6-phosphate + H2O in the intracellular. N-acetylmuramate 6-phosphate hydro-lyase (N-acetyl-D-glucosamine 6-phosphate forming) (EC 4.2.1.126), no gene assigned.

Genes: COXBURSA331_A1102, MetaCyc_GI0X_1108_MONOMER, COXBURSA331_A0399, MetaCyc_GI0X_404_MONOMER, COXBURSA331_A1101, MetaCyc_GI0X_1107_MONOMER, COXBURSA331_A0798, COXBURSA331_A1104, MetaCyc_GI0X_805_MONOMER, MetaCyc_GI0X_1111_MONOMER, MetaCyc_GI0X_1110_MONOMER, COXBURSA331_A0790, MetaCyc_GI0X_796_MONOMER, COXBURSA331_A0806, MetaCyc_GI0X_813_MONOMER, COXBURSA331_A0807, MetaCyc_GI0X_814_MONOMER, COXBURSA331_A0795, COXBURSA331_A1121, MetaCyc_GI0X_802_MONOMER, COXBURSA331_A1985, MetaCyc_GI0X_1990_MONOMER, COXBURSA331_A1106, COXBURSA331_A2151, MetaCyc_GI0X_2157_MONOMER, COXBURSA331_A1108, COXBURSA331_A1504, MetaCyc_GI0X_1508_MONOMER, MetaCyc_GI0X_1114_MONOMER, COXBURSA331_A1201, MetaCyc_GI0X_1207_MONOMER, COXBURSA331_A0226, MetaCyc_GI0X_227_MONOMER, COXBURSA331_A0853, MetaCyc_GI0X_860_MONOMER, COXBURSA331_A1273, COXBURSA331_A1274, COXBURSA331_A1105, COXBURSA331_A1125